kegg:Pentose phosphate pathway in Escherichia coli K-12
Subsystem of Escherichia coli str. K-12 substr. MG1655 (brsynth/rpExtractSink), a genome-scale metabolic model of Escherichia coli K-12. It holds 12 reactions and 14 genes.
The model file names no subsystems; reactions are grouped by the subsystem or pathway that their identifiers have in BiGG, VMH, KEGG or MetaCyc, so a group may be only a fragment of its pathway.

reaction | equation | compartment | EC | gene rule | PMID
R306B01C9 | 2-deoxy-D-ribose 1-phosphate <-> 2-deoxy-D-ribose 5-phosphate | cytoplasm | 5.4.2.7 | DEOB_ECOLI | -
R63816F84 | 2-deoxy-D-ribose 5-phosphate -> D-glyceraldehyde 3-phosphate + acetaldehyde | cytoplasm | 4.1.2.4 | DEOC_ECOLI | -
R3BABACC5 | H2O + 6-phospho-D-glucono-1,5-lactone -> H(+) + 6-phospho-D-gluconate | cytoplasm | 3.1.1.31 | 6PGL_ECOLI | -
R2AC56194 | 6-phospho-D-gluconate -> H2O + 2-dehydro-3-deoxy-6-phospho-D-gluconate | cytoplasm | 4.2.1.12 | EDD_ECOLI | -
R6BE75EA | 2-dehydro-3-deoxy-6-phospho-D-gluconate -> pyruvate + D-glyceraldehyde 3-phosphate | cytoplasm | 4.1.2.14, 4.1.2.55 | ALKH_ECOLI | -
RE3198A0B | 6-phospho-D-gluconate + NADP(+) -> CO2 + D-ribulose 5-phosphate + NADPH | cytoplasm | 1.1.1.351, 1.1.1.44 | 6PGD_ECOLI | -
R243773E7 | D-ribulose 5-phosphate <-> D-xylulose 5-phosphate | cytoplasm | 5.1.3.1 | RPE_ECOLI or SGCE_ECOLI | -
R6BE54765 | H(+) + 2-dehydro-D-gluconate + NADPH -> D-gluconate + NADP(+) | cytoplasm | 1.1.1.215 | GHRB_ECOLI | -
RB17E351B | ATP + D-gluconate -> H(+) + 6-phospho-D-gluconate + ADP | cytoplasm | 2.7.1.12 | GNTK_ECOLI or IDNK_ECOLI | -
R7358338A | ATP + 2-dehydro-3-deoxy-D-gluconate -> H(+) + 2-dehydro-3-deoxy-6-phospho-D-gluconate + ADP | cytoplasm | 2.7.1.178, 2.7.1.45 | KDGK_ECOLI | -
RE5F8030E | D-glycerate + ATP -> H(+) + 2-phospho-D-glycerate + ADP | cytoplasm | 2.7.1.165, 2.7.1.31 | GLXK1_ECOLI | -
RFA67B1B3 | ATP + D-ribose 1,5-bisphosphate -> ADP + 5-phospho-alpha-D-ribose 1-diphosphate | cytoplasm | 2.7.4.23 | PHNN_ECOLI | -

Genes: RPE_ECOLI, SGCE_ECOLI, EDD_ECOLI, DEOB_ECOLI, 6PGL_ECOLI, DEOC_ECOLI, GHRB_ECOLI, ALKH_ECOLI, KDGK_ECOLI, GNTK_ECOLI, IDNK_ECOLI, 6PGD_ECOLI, GLXK1_ECOLI, PHNN_ECOLI